One subsystem of 1852390.3 (emmamglass/ProbioticsAndWomensHealth), a genome-scale metabolic model of Corynebacterium fournieri: 12 reactions and 11 genes.
The model file names no subsystems; reactions are grouped by the subsystem or pathway that their identifiers have in BiGG, VMH, KEGG or MetaCyc, so a group may be only a fragment of its pathway.
Gene identifiers with a prefix, such as cuv:CUREI_07465, appear to be sequence matches in KEGG and can belong to other species.

reaction | equation | compartment | EC | gene rule | PMID
1-Deoxy-D-xylulose-5-phosphate isomeroreductase | 2-C-methyl-D-erythritol4-phosphate + NADP <=> 1-deoxy-D-xylulose5-phosphate + NADPH + H+ | cytosol | 1.1.1.267 | cuv:CUREI_07465 or psim:KR76_10670 | -
Cdp-Me Kinase | 4--cytidine5-diphospho-2-C-methyl-D-erythritol + ATP <=> 2-phospho-4--cytidine5-diphospho-2-C-methyl-D-erythritol + ADP + H+ | cytosol | 2.7.1.148 | cuv:CUREI_03855 | -
(E)-4-hydroxy-3-methylbut-2-en-1-yl-diphosphate:oxidized ferredoxin | 2-C-methyl-D-erythritol2-4-cyclodiphosphate + 2 H+ + 2 Reducedferredoxin <=> H2O + 1-Hydroxy-2-methyl-2-butenyl 4-diphosphate + 2 Oxidizedferredoxin | cytosol | 1.17.7.1 | cuv:CUREI_07455 | -
(E)-4-hydroxy-3-methylbut-2-en-1-yl diphosphate reductase | 1-Hydroxy-2-methyl-2-butenyl 4-diphosphate + NADH + H+ => DMAPP + H2O + NAD | cytosol | 1.17.1.2 | cuv:CUREI_04275 or mtho:MOTHE_c13140 | -
(2E,6E)-farnesyl diphosphate synthetase | Isopentenyldiphosphate + DMAPP => PPi + H+ + Geranyldiphosphate | cytosol | 2.5.1.1 | cuv:CUREI_07970 | -
Z-farnesyl diphosphate synthase | Geranyldiphosphate + Isopentenyldiphosphate => (2Z,6E)-Farnesyl diphosphate + PPi + H+ | cytosol | 2.5.1.68 | cuv:CUREI_04195 | -
(2E,6E)-farnesyl diphosphate synthase | Isopentenyldiphosphate + Geranyldiphosphate => PPi + H+ + Farnesyldiphosphate | cytosol | 2.5.1.10 | cuv:CUREI_07970 | -
Heppp Synthase | 4 Isopentenyldiphosphate + Farnesyldiphosphate => all-trans-Heptaprenyl diphosphate + 4 PPi + 4 H+ | cytosol | 2.5.1.30 | cuv:CUREI_01430 | -
Trans,Trans-Farnesyl-Diphosphate:Isopentenyl-Diphosphate Farnesyltranstransferase | Isopentenyldiphosphate + Farnesyldiphosphate => PPi + H+ + Geranylgeranyl diphosphate | cytosol | 2.5.1.29 | cuv:CUREI_07970 | -
(E)-4-hydroxy-3-methylbut-2-en-1-yl diphosphate reductase | NADPH + H+ + 1-Hydroxy-2-methyl-2-butenyl 4-diphosphate => H2O + NADP + Isopentenyldiphosphate | cytosol | 1.17.1.2 | cuv:CUREI_04275 or mtho:MOTHE_c13140 | -
Di-Trans,Poly-Cis-Decaprenyl-Diphosphate:Isopentenyl-Diphosphate | trans,trans,cis-Geranylgeranyl diphosphate + 7 Isopentenyldiphosphate => 7 PPi + 7 H+ + Bactoprenyl diphosphate | cytosol | 2.5.1.31 | cuv:CUREI_08575 | -
2-C-methyl-D-erythritol 2,4-cyclodiphosphate synthase | CMP + 2-C-methyl-D-erythritol2-4-cyclodiphosphate => 2-phospho-4--cytidine5-diphospho-2-C-methyl-D-erythritol | cytosol | 4.6.1.12 | cuv:CUREI_09685 | -

Genes: cuv:CUREI_07465, psim:KR76_10670, cuv:CUREI_03855, cuv:CUREI_01430, cuv:CUREI_04275, mtho:MOTHE_c13140, cuv:CUREI_04195, cuv:CUREI_07455, cuv:CUREI_09685, cuv:CUREI_07970, cuv:CUREI_08575

Subsystem: Terpenoid backbone biosynthesis